Aminosugar metabolism in Morganella morganii
Subsystem of Morganella_morganii_subsp_morganii_KT (opencobra/cobratoolbox), a genome-scale metabolic model of Morganella morganii. It holds 17 reactions and 17 genes.

1. Hexosaminidase, EC 3.2.1.52
   H2O + N,N-diacetylchitobiose <-> 2 N-acetyl-D-glucosamine  (cytosol)
   Genes: g.24411.CDS.2307

2. hexokinase (D-glucosamine:ATP), EC 2.7.1.1, 2.7.1.8
   ATP + D-Glucosamine -> H+ + ADP + D-Glucosamine 6-phosphate  (cytosol)
   Genes: g.24411.CDS.2996

3. glucosamine-6-phosphate deaminase, EC 3.5.99.6
   H2O + D-Glucosamine 6-phosphate -> Ammonium + D-Fructose 6-phosphate  (cytosol)
   Genes: g.24411.CDS.417

4. glutamine-fructose-6-phosphate transaminase, EC 2.6.1.16
   L-glutamine + D-Fructose 6-phosphate -> L-glutamate(1-) + D-Glucosamine 6-phosphate  (cytosol)
   Genes: 1124991.3.peg.1744

5. phosphoacetylglucosamine mutase, EC 5.4.2.3
   N-acetyl-D-glucosamine 6-phosphate(2-) <-> N-Acetyl-D-glucosamine 1-phosphate  (cytosol)
   Genes: g.24411.CDS.2372

6. UDP-N-acetylglucosamine diphosphorylase, EC 2.7.7.23
   H+ + N-Acetyl-D-glucosamine 1-phosphate + UTP -> Diphosphate + UDP-N-acetyl-alpha-D-glucosamine(2-)  (cytosol)
   Genes: 1124991.3.peg.1745

7. UDP-N-acetylglucosamine 2-epimerase, EC 5.1.3.14
   UDP-N-acetyl-alpha-D-glucosamine(2-) <-> UDP-N-acetyl-D-mannosamine  (cytosol)
   Genes: g.24411.CDS.488

8. UDP-N-acetyl-D-mannosamine oxidoreductase, EC 1.1.1.336
   H2O + 2 NAD+ + UDP-N-acetyl-D-mannosamine -> 3 H+ + 2 NADH + UDP-N-acetyl-D-mannosaminouronate  (cytosol)
   Genes: g.24411.CDS.92

9. UDP-N-acetyl-D-glucosamine 2-epimerase (Hydrolysis), EC 3.2.1.183, 5.1.3.14, 5.1.3.7
   H2O + UDP-N-acetyl-alpha-D-glucosamine(2-) <-> H+ + N-acetyl-D-mannosamine + UDP  (cytosol)
   Genes: g.24411.CDS.488

10. N-acetylneuraminate synthase
   H2O + Phosphoenolpyruvate + N-acetyl-D-mannosamine -> phosphate + N-acetylneuraminate  (cytosol)
   Genes: g.24411.CDS.1503

11. N-Acetylneuraminate lyase, EC 4.1.3.3
   N-acetylneuraminate -> pyruvate + N-acetyl-D-mannosamine  (cytosol)
   Genes: g.24411.CDS.2668 or g.24411.CDS.2668

12. N-acetyl-D-mannosamine kinase, EC 2.7.1.60
   ATP + N-acetyl-D-mannosamine -> H+ + ADP + N-acetyl-D-mannosamine 6-phosphate(2-)  (cytosol)
   Genes: g.24411.CDS.2065

13. N-acetylmannosamine 6-phosphate epimerase, EC 5.1.3.9
   N-acetyl-D-mannosamine 6-phosphate(2-) <-> N-acetyl-D-glucosamine 6-phosphate(2-)  (cytosol)
   Genes: g.24411.CDS.2288

14. N-acetylglucosamine-6-phosphate deacetylase, EC 3.5.1.25
   H2O + N-acetyl-D-glucosamine 6-phosphate(2-) -> acetate + D-Glucosamine 6-phosphate  (cytosol)
   Genes: g.24411.CDS.33 or g.24411.CDS.2640

15. UDP-N-acetylglucosamine 4-epimerase, EC 5.1.3.2, 5.1.3.7
   UDP-N-acetyl-alpha-D-glucosamine(2-) <-> UDP-N-acetyl-D-galactosamine(2-)  (cytosol)
   Genes: g.24411.CDS.3219

16. UDP-N-acetylglucosamine acyltransferase, EC 2.3.1.129
   (R)-3-Hydroxytetradecanoyl-[acyl-carrier protein] + UDP-N-acetyl-alpha-D-glucosamine(2-) <-> acyl carrier protein + UDP-3-O-(3-hydroxytetradecanoyl)-N-acetylglucosamine  (cytosol)
   Genes: g.24411.CDS.2098

17. UDP-N-acetylglucosamine 1-carboxyvinyltransferase (EC 2.5.1.7)
   UDP-N-acetyl-alpha-D-glucosamine(2-) + Phosphoenolpyruvate <-> phosphate + UDP-N-acetyl-3-O-(1-carboxyvinyl)-D-glucosamine  (cytosol)
   Genes: g.24411.CDS.1257